Cofactor and Prosthetic Group Biosynthesis in Alistipes ihumii AP11
Subsystem of EMBL GEMs Alistipes ihumii AP11, a genome-scale metabolic model of Alistipes ihumii AP11. It holds 91 reactions and 70 genes.
The model file names no subsystems; reactions are grouped by the subsystem or pathway that their identifiers have in BiGG, VMH, KEGG or MetaCyc, so a group may be only a fragment of its pathway.

1. 4-amino-4-deoxychorismate synthase, EC 2.6.1.85
   Chorismate + L-Glutamine => 4-amino-4-deoxychorismate + L-Glutamate  (cytosol)

2. 4-aminobenzoate synthase, EC 4.1.3.38
   4-amino-4-deoxychorismate => 4-Aminobenzoate + H+ + Pyruvate  (cytosol)
   Genes: mltG [WP_019246634_1]

3. 1-deoxy-D-xylulose 5-phosphate synthase, EC 2.2.1.7
   Glyceraldehyde 3-phosphate + H+ + Pyruvate => CO2 + 1-deoxy-D-xylulose 5-phosphate  (cytosol)
   Genes: dxs [WP_019246702_1]

4. 1-deoxy-D-xylulose reductoisomerase, EC 1.1.1.267
   1-deoxy-D-xylulose 5-phosphate + H+ + NADPH => 2-C-methyl-D-erythritol 4-phosphate + NADP+  (cytosol)
   Genes: NQ491_RS06745 [WP_019246163_1]

5. 2-C-methyl-D-erythritol 4-phosphate cytidylyltransferase, EC 2.7.7.60
   2-C-methyl-D-erythritol 4-phosphate + CTP + H+ => 4-(cytidine 5'-diphospho)-2-C-methyl-D-erythritol + Diphosphate  (cytosol)
   Genes: NQ491_RS09840 [WP_019245733_1]

6. 4-(cytidine 5'-diphospho)-2-C-methyl-D-erythritol kinase, EC 2.7.1.148
   4-(cytidine 5'-diphospho)-2-C-methyl-D-erythritol + ATP => 2-phospho-4-(cytidine 5'-diphospho)-2-C-methyl-D-erythritol + ADP + H+  (cytosol)
   Genes: ispE [WP_019245260_1]

7. 2-C-methyl-D-erythritol 2,4-cyclodiphosphate synthase, EC 4.6.1.12
   2-phospho-4-(cytidine 5'-diphospho)-2-C-methyl-D-erythritol => 2-C-methyl-D-erythritol 2,4-cyclodiphosphate + CMP  (cytosol)
   Genes: ispF [WP_019246105_1]

8. Pyridoxine 5'-phosphate synthase
   1-deoxy-D-xylulose 5-phosphate + NAD+ + O-Phospho-4-hydroxy-L-threonine => CO2 + H+ + 2 H2O + NADH + Pyridoxine 5'-phosphate + Phosphate  (cytosol)
   Genes: NQ491_RS01625 [WP_019245095_1] and pdxA [WP_019245517_1]

9. Pyridoxine 5'-phosphate oxidase, EC 1.4.3.5
   O2 + Pyridoxine 5'-phosphate => Hydrogen peroxide + Pyridoxal 5'-phosphate  (cytosol)

10. D-alanine transaminase
   D-Alanine + Pyridoxal 5'-phosphate => Pyridoxamine 5'-phosphate + Pyruvate  (cytosol)
   Genes: glyA [WP_019244825_1]

11. Pyridoxamine 5'-phosphate oxidase, EC 1.4.3.5
   H2O + O2 + Pyridoxamine 5'-phosphate => Hydrogen peroxide + Ammonium + Pyridoxal 5'-phosphate  (cytosol)

12. Alanine transaminase
   L-Alanine + Pyridoxal 5'-phosphate => Pyridoxamine 5'-phosphate + Pyruvate  (cytosol)
   Genes: glyA [WP_019244825_1]

13. Pyridoxal 5-phosphate phosphatase, EC 3.1.3.74
   H2O + Pyridoxal 5'-phosphate => Phosphate + Pyridoxal  (cytosol)
   Genes: NQ491_RS07145 [WP_019246250_1]

14. Pyridoxal kinase, EC 2.7.1.35
   ATP + Pyridoxal => ADP + H+ + Pyridoxal 5'-phosphate  (cytosol)

15. Pyridoxine 5-phosphate phosphatase, EC 3.1.3.74
   H2O + Pyridoxine 5'-phosphate => Phosphate + Pyridoxine  (cytosol)
   Genes: NQ491_RS07145 [WP_019246250_1]

16. Thiazole phosphate synthesis
   ATP + Dehydroglycine + 1-deoxy-D-xylulose 5-phosphate + H+ + IscS with bound sulfur + NADPH => 4-Methyl-5-(2-phosphoethyl)-thiazole + AMP + CO2 + 2 H2O + IscS sulfur acceptor protein + NADP+ + Diphosphate  (cytosol)

17. Thiamine-phosphate diphosphorylase, EC 2.5.1.3
   2-Methyl-4-amino-5-hydroxymethylpyrimidine diphosphate + 4-Methyl-5-(2-phosphoethyl)-thiazole + H+ => Diphosphate + Thiamin monophosphate  (cytosol)
   Genes: thiD [WP_019245117_1] or thiE [WP_019246449_1]

18. Thiamine-phosphate kinase, EC 2.7.4.16
   ATP + Thiamin monophosphate => ADP + Thiamine diphosphate  (cytosol)
   Genes: thiL [WP_019245116_1]

19. ISC Cysteine desulfuration
   L-Cysteine + IscS sulfur acceptor protein => L-Alanine + IscS with bound sulfur  (cytosol)

20. Dihydrofolate synthase, EC 6.3.2.17
   ATP + Dihydropteroate + L-Glutamate => ADP + 7,8-Dihydrofolate + H+ + Phosphate  (cytosol)
   Genes: NQ491_RS08190 [WP_019246663_1] or WP_034282937.1

21. Dihydrofolate reductase, EC 1.5.1.3
   7,8-Dihydrofolate + H+ + NADPH <=> NADP+ + 5,6,7,8-Tetrahydrofolate  (cytosol)
   Genes: NQ491_RS08730 [WP_019246876_1]

22. O-Phospho-4-hydroxy-L-threonine:2-oxoglutarate aminotransferase, EC 2.6.1.52
   L-Glutamate + 2-Oxo-3-hydroxy-4-phosphobutanoate <=> 2-Oxoglutarate + O-Phospho-4-hydroxy-L-threonine  (cytosol)
   Genes: serC [WP_019244957_1]

23. 4-Hydroxy-L-threonine synthase, EC 4.2.3.1
   H2O + O-Phospho-4-hydroxy-L-threonine => 4-Hydroxy-L-threonine + Phosphate  (cytosol)
   Genes: thrC [WP_019245212_1]

24. 4-Hydroxy-L-threonine kinase, EC 2.7.1
   4-Hydroxy-L-threonine + ATP => ADP + H+ + O-Phospho-4-hydroxy-L-threonine  (cytosol)

25. 4-amino-2-methyl-5-phosphomethylpyrimidine synthetase
   5-amino-1-(5-phospho-D-ribosyl)imidazole + H2O => 4-Amino-2-methyl-5-phosphomethylpyrimidine + 2 Formate + 4 H+  (cytosol)
   Genes: thiC [WP_019246184_1]

26. Phosphomethylpyrimidine kinase, EC 2.7.4.7
   4-Amino-2-methyl-5-phosphomethylpyrimidine + ATP => 2-Methyl-4-amino-5-hydroxymethylpyrimidine diphosphate + ADP  (cytosol)
   Genes: thiD [WP_019245117_1]

27. 4-amino-2-methyl-5-phosphomethylpyrimidine synthetase
   5-amino-1-(5-phospho-D-ribosyl)imidazole + H2O + NAD+ => 4-Amino-2-methyl-5-phosphomethylpyrimidine + 2 Formate + 3 H+ + NADH  (cytosol)
   Genes: thiC [WP_019246184_1]

28. Aspartate 1-decarboxylase, EC 4.1.1.15
   L-Aspartate + H+ => Beta-Alanine + CO2  (cytosol)
   Genes: WP_026089768.1

29. Pantothenate synthase, EC 6.3.2.1
   Beta-Alanine + ATP + (R)-Pantoate => AMP + H+ + (R)-Pantothenate + Diphosphate  (cytosol)
   Genes: panC [WP_019246616_1] or cmk [WP_019246667_1]

30. Pantothenate kinase, EC 2.7.1.33
   ATP + (R)-Pantothenate => D-4'-Phosphopantothenate + ADP + H+  (cytosol)
   Genes: NQ491_RS07445 [WP_019246817_1]

31. Phosphopantothenate-cysteine ligase, EC 6.3.2.5
   D-4'-Phosphopantothenate + CTP + L-Cysteine => N-((R)-4-Phosphopantothenoyl)-L-cysteine + CMP + H+ + Diphosphate  (cytosol)
   Genes: coaBC [WP_019244813_1]

32. Phosphopantothenoylcysteine decarboxylase, EC 4.1.1.36
   N-((R)-4-Phosphopantothenoyl)-L-cysteine + H+ => CO2 + Pantetheine 4'-phosphate  (cytosol)
   Genes: coaBC [WP_019244813_1]

33. Pantetheine-phosphate adenylyltransferase, EC 2.7.7.3
   ATP + H+ + Pantetheine 4'-phosphate => Dephospho-CoA + Diphosphate  (cytosol)
   Genes: coaD [WP_019244761_1]

34. Dephospho-CoA kinase, EC 2.7.1.24
   ATP + Dephospho-CoA => ADP + CoA + H+  (cytosol)
   Genes: WP_034282934.1

35. Biotin synthase, EC 2.8.1.6
   Dethiobiotin + 2 Sulfur <=> Biotin + Hydrogen sulfide  (cytosol)

36. 3,4-Dihydroxy-2-butanone-4-phosphate synthase, EC 4.1.99.12
   D-Ribulose 5-phosphate => 3,4-dihydroxy-2-butanone 4-phosphate + Formate + H+  (cytosol)
   Genes: NQ491_RS02255 [WP_034282573_1]

37. Riboflavin synthase, EC 2.5.1.78
   4-(1-D-Ribitylamino)-5-aminouracil + 3,4-dihydroxy-2-butanone 4-phosphate => 6,7-Dimethyl-8-(1-D-ribityl)lumazine + 2 H2O + Phosphate  (cytosol)
   Genes: ribH [WP_026089611_1] or (NQ491_RS07210 [WP_019246262_1] and ribH [WP_026089611_1])

38. Riboflavin synthase, EC 2.5.1.9
   2 6,7-Dimethyl-8-(1-D-ribityl)lumazine => 4-(1-D-Ribitylamino)-5-aminouracil + Riboflavin  (cytosol)
   Genes: ribH [WP_026089611_1] or (NQ491_RS07210 [WP_019246262_1] and ribH [WP_026089611_1])

39. Riboflavin kinase, EC 2.7.1.26
   ATP + Riboflavin => ADP + FMN + H+  (cytosol)
   Genes: NQ491_RS03520 [WP_019244695_1] or NQ491_RS05690 [WP_019245936_1]

40. FMN adenylyltransferase, EC 2.7.7.2
   ATP + FMN + H+ => FAD + Diphosphate  (cytosol)
   Genes: NQ491_RS03520 [WP_019244695_1] or NQ491_RS05690 [WP_019245936_1]

41. 1,4-dihydroxy-2-napthoyl-CoA synthase
   H+ + O-Succinylbenzoyl-CoA => 1,4-dihydroxy-2-napthoyl-CoA + H2O  (cytosol)

42. 1,4-dihydroxy-2-napthoyl-CoA thioesterase
   1,4-dihydroxy-2-napthoyl-CoA + H2O => CoA + 1,4-Dihydroxy-2-naphthoate + H+  (cytosol)
   Genes: NQ491_RS03510 [WP_019244697_1]

43. 1,4-dihydroxy-2-naphthoate octaprenyltransferase
   1,4-Dihydroxy-2-naphthoate + All-trans-Octaprenyl diphosphate => 2-Demethylmenaquinone 8 + CO2 + H+ + Diphosphate  (cytosol)
   Genes: NQ491_RS03390 [WP_019244727_1]

44. S-adenosylmethione:2-demethylmenaquinone methyltransferase
   2-Demethylmenaquinone 8 + S-Adenosyl-L-methionine => S-Adenosyl-L-homocysteine + H+ + Menaquinone 8  (cytosol)
   Genes: NQ491_RS00770 [WP_019245272_1]

45. L-aspartate oxidase
   L-Aspartate + Menaquinone 8 => H+ + Iminoaspartate + Menaquinol 8  (cytosol)

46. Quinolinate synthase, EC 2.5.1.72
   Dihydroxyacetone phosphate + Iminoaspartate => 2 H2O + Phosphate + Quinolinate  (cytosol)
   Genes: nadA [WP_019246178_1]

47. Nicotinate-nucleotide diphosphorylase (carboxylating), EC 2.4.2.19
   2 H+ + 5-Phospho-alpha-D-ribose 1-diphosphate + Quinolinate => CO2 + Nicotinate D-ribonucleotide + Diphosphate  (cytosol)
   Genes: nadC [WP_019246302_1]

48. 1,4-dihydroxy-2-naphthoate octaprenyltransferase, EC 2.5.1.74
   1,4-Dihydroxy-2-naphthoate + H+ + All-trans-Octaprenyl diphosphate => 2-Demethylmenaquinol 8 + CO2 + Diphosphate  (cytosol)
   Genes: NQ491_RS03390 [WP_019244727_1] or (NQ491_RS02170 [WP_019244986_1] and NQ491_RS06905 [WP_019246198_1])

49. S-adenosylmethione:2-demthylmenaquinole methyltransferase (menaquinone 8), EC 2.1.1.163
   2-Demethylmenaquinol 8 + S-Adenosyl-L-methionine => S-Adenosyl-L-homocysteine + H+ + Menaquinol 8  (cytosol)
   Genes: NQ491_RS00770 [WP_019245272_1] or ubiE [WP_019246909_1]

50. 1-hydroxy-2-methyl-2-(E)-butenyl 4-diphosphate reductase (dmpp), EC 1.17.1.2
   H+ + 1-hydroxy-2-methyl-2-(E)-butenyl 4-diphosphate + NADH => Dimethylallyl diphosphate + H2O + NAD+  (cytosol)
   Genes: rpsA [WP_019245721_1] or NQ491_RS08170 [WP_019246668_1]

51. Dimethylallyltranstransferase, EC 2.5.1.1
   Dimethylallyl diphosphate + Isopentenyl diphosphate => Geranyl diphosphate + Diphosphate  (cytosol)
   Genes: NQ491_RS09825 [WP_019245737_1] or NQ491_RS08275 [WP_019246644_1]

52. Geranyltranstransferase, EC 2.5.1.10
   Geranyl diphosphate + Isopentenyl diphosphate => Farnesyl diphosphate + Diphosphate  (cytosol)
   Genes: NQ491_RS09825 [WP_019245737_1] or NQ491_RS08275 [WP_019246644_1]

53. Octaprenyl pyrophosphate synthase, EC 2.5.1.90
   Farnesyl diphosphate + 5 Isopentenyl diphosphate => All-trans-Octaprenyl diphosphate + 5 Diphosphate  (cytosol)
   Genes: NQ491_RS08275 [WP_019246644_1]

54. Hydroxybenzoate octaprenyltransferase, EC 2.5.1.39
   4-Hydroxybenzoate + All-trans-Octaprenyl diphosphate => 3-Octaprenyl-4-hydroxybenzoate + Diphosphate  (cytosol)

55. Octaprenyl-hydroxybenzoate decarboxylase, EC 4.1.1.98
   3-Octaprenyl-4-hydroxybenzoate + H+ => 2-Octaprenylphenol + CO2  (cytosol)
   Genes: NQ491_RS06155 [WP_019246031_1]

56. 2-Octaprenylphenol hydroxylase
   2-Octaprenylphenol + 0.5 O2 => 2-Octaprenyl-6-hydroxyphenol  (cytosol)
   Genes: NQ491_RS10025 [WP_019245694_1]

57. Undecaprenyl diphosphate synthase, EC 2.5.1, 2.5.1.31, 2.5.1.
   Farnesyl diphosphate + 8 Isopentenyl diphosphate => 8 Diphosphate + Undecaprenyl diphosphate  (cytosol)
   Genes: NQ491_RS01615 [WP_019245097_1]

58. Erythrose 4-phosphate dehydrogenase, EC 1.2.1.72
   D-Erythrose 4-phosphate + H2O + NAD+ <=> 4-Phospho-D-erythronate + 2 H+ + NADH  (cytosol)
   Genes: gap [WP_026089639_1]

59. Erythronate 4-phosphate (4per) dehydrogenase, EC 1.1.1.290
   4-Phospho-D-erythronate + NAD+ <=> H+ + NADH + 2-Oxo-3-hydroxy-4-phosphobutanoate  (cytosol)
   Genes: WP_019245667.1

60. GDP diphosphokinase, EC 2.7.6.5
   ATP + GDP => AMP + H+ + Guanosine 3',5'-bis(diphosphate)  (cytosol)
   Genes: NQ491_RS02455 [WP_019244923_1] or NQ491_RS00755 [WP_019245275_1]

61. Guanosine-3',5'-bis(diphosphate) 3'-diphosphatase, EC 3.1.7.2
   H2O + Guanosine 3',5'-bis(diphosphate) => GDP + Diphosphate  (cytosol)
   Genes: NQ491_RS02455 [WP_019244923_1] or mazG [WP_034282606_1]

62. GTP cyclohydrolase I, EC 3.5.4.16
   GTP + H2O => 2-Amino-4-hydroxy-6-(erythro-1,2,3-trihydroxypropyl)dihydropteridine triphosphate + Formate + H+  (cytosol)
   Genes: folE [WP_019246706_1]

63. Dihydroneopterin triphosphate pyrophosphatase, EC 3.6.1.67
   2-Amino-4-hydroxy-6-(erythro-1,2,3-trihydroxypropyl)dihydropteridine triphosphate + H2O => Dihydroneopterin monophosphate + H+ + Diphosphate  (cytosol)
   Genes: recQ [WP_019245564_1]

64. Dihydroneopterin monophosphate dephosphorylase, EC 3.6.1.-
   Dihydroneopterin monophosphate + H2O => Dihydroneopterin + Phosphate  (cytosol)
   Genes: recQ [WP_019245564_1]

65. GTP cyclohydrolase II (25drapp), EC 3.5.4.25
   GTP + 3 H2O => 2,5-Diamino-6-(ribosylamino)-4-(3H)-pyrimidinone 5'-phosphate + Formate + 2 H+ + Diphosphate  (cytosol)
   Genes: NQ491_RS02255 [WP_034282573_1]

66. Diaminohydroxyphosphoribosylaminopryrimidine deaminase (25drapp), EC 3.5.4.26
   2,5-Diamino-6-(ribosylamino)-4-(3H)-pyrimidinone 5'-phosphate + H+ + H2O => 5-Amino-6-(5'-phosphoribosylamino)uracil + Ammonium  (cytosol)

67. 5-amino-6-(5-phosphoribosylamino)uracil reductase, EC 1.1.1.193
   5-Amino-6-(5'-phosphoribosylamino)uracil + H+ + NADPH => 5-Amino-6-(5'-phosphoribitylamino)uracil + NADP+  (cytosol)

68. Pyrimidine phosphatase, EC 3.1.3.-
   5-Amino-6-(5'-phosphoribitylamino)uracil + H2O => 4-(1-D-Ribitylamino)-5-aminouracil + Phosphate  (cytosol)

69. GTP diphosphokinase, EC 2.7.6.5
   ATP + GTP => AMP + Guanosine 3'-diphosphate 5'-triphosphate + H+  (cytosol)
   Genes: NQ491_RS02455 [WP_019244923_1] or NQ491_RS00755 [WP_019245275_1]

70. Guanosine 3'-diphosphate 5'-triphosphate 3'-diphosphatase, EC 3.1.7.2
   Guanosine 3'-diphosphate 5'-triphosphate + H2O => GTP + Diphosphate  (cytosol)
   Genes: NQ491_RS02455 [WP_019244923_1] or mazG [WP_034282606_1]

71. Hydroxymethylpyrimidine kinase (ATP), EC 2.7.1.49
   4-Amino-5-hydroxymethyl-2-methylpyrimidine + ATP => 4-Amino-2-methyl-5-phosphomethylpyrimidine + ADP + H+  (cytosol)
   Genes: thiD [WP_019245117_1]

72. 1-hydroxy-2-methyl-2-(E)-butenyl 4-diphosphate reductase (ipdp), EC 1.17.1.2
   H+ + 1-hydroxy-2-methyl-2-(E)-butenyl 4-diphosphate + NADH => H2O + Isopentenyl diphosphate + NAD+  (cytosol)
   Genes: rpsA [WP_019245721_1] or NQ491_RS08170 [WP_019246668_1]

73. Lipoyl(octanoyl) transferase
   H+ + Octanoyl-ACP (n-C8:0ACP) => Acyl carrier protein + Octanoate (protein bound)  (cytosol)
   Genes: WP_074431140.1

74. Lipoate synthase
   [4Fe-4S] iron-sulfur cluster + 2 S-Adenosyl-L-methionine + H+ + NAD+ + Octanoate (protein bound) => [2Fe-2S] iron-sulfur cluster + 2 5'-Deoxyadenosine + 2 Fe2+ + Lipoate (protein bound) + 2 L-Methionine + NADH  (cytosol)
   Genes: lipA [WP_026089781_1]

75. Biotin synthase
   [2Fe-2S] iron-sulfur cluster + S-Adenosyl-L-methionine + Dethiobiotin => [2Fe-1S] desulfurated iron-sulfur cluster + Biotin + 5'-Deoxyadenosine + H+ + L-Methionine  (cytosol)
   Genes: WP_019244663.1

76. SUF [2Fe-2S] regeneration
   [2Fe-1S] desulfurated iron-sulfur cluster + ATP + H2O + SufBCD scaffold complex + SufSE with bound sulfur => ADP + 5 H+ + Phosphate + SufBCD with bound [2Fe-2S] cluster + SufSE sulfur acceptor complex  (cytosol)
   Genes: NQ491_RS05165 [WP_019246537_1] and sufD [WP_019246538_1] and sufC [WP_019246539_1] and sufB [WP_019246540_1] and WP_026089552.1

77. SUF [2Fe-2S] Synthesis II
   ATP + FADH2 + 2 Fe2+ + H2O + SufBCD with bound [2Fe-2S] cluster + 2 SufSE with bound sulfur => ADP + FAD + 7 H+ + Phosphate + SufBCD with two bound [2Fe-2S] clusters + 2 SufSE sulfur acceptor complex  (cytosol)

78. SUF [4Fe-4S] Reduction
   FADH2 + 2 H+ + SufBCD with two bound [2Fe-2S] clusters => FAD + SufBCD with bound [4Fe-4S] cluster  (cytosol)
   Genes: sufD [WP_019246538_1] and sufC [WP_019246539_1] and sufB [WP_019246540_1]

79. SUF [4Fe-4S] Transfer
   4 H+ + SufBCD with bound [4Fe-4S] cluster => [4Fe-4S] iron-sulfur cluster + SufBCD scaffold complex  (cytosol)

80. SUF Cysteine desulfuration
   L-Cysteine + SufSE sulfur acceptor complex => L-Alanine + SufSE with bound sulfur  (cytosol)
   Genes: NQ491_RS05165 [WP_019246537_1] and WP_026089552.1

81. 5'-deoxyadenosine nuclosidase
   5'-Deoxyadenosine + H2O => 5'-deoxyribose + Adenine  (cytosol)

82. 3-methyl-2-oxobutanoate hydroxymethyltransferase, EC 2.1.2.11
   3-Methyl-2-oxobutanoate + H2O + 5,10-Methylenetetrahydrofolate => 2-Dehydropantoate + 5,6,7,8-Tetrahydrofolate  (cytosol)
   Genes: panB [WP_019245308_1]

83. 2-dehydropantoate 2-reductase, EC 1.1.1.169
   2-Dehydropantoate + H+ + NADPH => NADP+ + (R)-Pantoate  (cytosol)
   Genes: WP_019245547.1

84. NAD diphosphatase, EC 3.6.1.9
   H2O + NAD+ => AMP + 2 H+ + NMN  (cytosol)
   Genes: ligA [WP_034282691_1]

85. Nicotinamide-nucleotide adenylyltransferase, EC 2.7.7.18
   ATP + H+ + NMN => NAD+ + Diphosphate  (cytosol)
   Genes: nadD [WP_019244954_1]

86. NAD kinase, EC 2.7.1.23
   ATP + NAD+ => ADP + H+ + NADP+  (cytosol)
   Genes: NQ491_RS01620 [WP_019245096_1]

87. NAD nucleosidase, EC 3.5.1.-
   H2O + NAD+ => ADPribose + H+ + Nicotinamide  (cytosol)

88. NAD synthase (nh3), EC 6.3.1.5
   ATP + Deamino-NAD+ + Ammonium => AMP + H+ + NAD+ + Diphosphate  (cytosol)
   Genes: NQ491_RS04055 [WP_019246309_1]

89. Octanoate non-lipoylated apo domain ligase
   ATP + H+ + Octanoate (n-C8:0) => AMP + Octanoate (protein bound) + Diphosphate  (cytosol)
   Genes: WP_019244837.1

90. Ribosylnicotinamide kinase, EC 2.7.1.22
   ATP + N Ribosylnicotinamide C11H15N2O5 => ADP + H+ + NMN  (cytosol)
   Genes: NQ491_RS08725 [WP_019246875_1]

91. Tyrosine lyase, EC 4.1.99.19
   S-Adenosyl-L-methionine + NADPH + L-Tyrosine => P-Cresol + 5'-Deoxyadenosine + Dehydroglycine + H+ + L-Methionine + NADP+  (cytosol)
   Genes: NQ491_RS04760 [WP_019246448_1]